Path2Models BMID000000141314: D-Alanine metabolism
Organism: Vibrio cholerae serotype O1 (strain M66-2)
2 reactions and 6 genes.
The model assigns no subsystems; reactions are grouped by the KEGG pathway of their KEGG reaction, so a group may be only a fragment of its pathway. Arrows are two-way because the pipeline did not curate directions.

1. D-alanine:D-alanine ligase (ADP-forming), EC 6.3.2.4
   H(+) + D-alanyl-D-alanine + ADP + phosphate <=> 2 D-alanine zwitterion + ATP  (intracellular)
   Genes: VCM66_A0531 or MetaCyc_GJAW_3298_MONOMER

2. alanine racemase, EC 5.1.1.1
   D-alanine zwitterion <=> L-alanine zwitterion  (intracellular)
   Genes: VCM66_0356 or VCM66_1267 or MetaCyc_GJAW_1333_MONOMER or MetaCyc_GJAW_388_MONOMER

Genes: VCM66_A0531, MetaCyc_GJAW_3298_MONOMER, VCM66_0356, VCM66_1267, MetaCyc_GJAW_1333_MONOMER, MetaCyc_GJAW_388_MONOMER